Path2Models BMID000000141569: Reactions with no subsystem
Organism: Fervidobacterium pennivorans (strain DSM 9078 / Ven5)
7 reactions and 19 genes.

1. O3-acetyl-L-serine:thiosulfate 2-amino-2-carboxyethyltransferase (reducing, L-cysteine-forming), EC 2.5.1.47, 2.5.1.49, 4.2.99.8
   H(+) + thioredoxin + trioxidosulfanidosulfate(1-) + O-acetyl-L-serine zwitterion <=> thioredoxin disulfide + acetate + L-cysteine zwitterion + HSO(3)(-)  (intracellular)
   Genes: Ferpe_0516 or Ferpe_0707

2. R07464
   4-methyl-5-(2-phosphonatooxyethyl)thiazole(2-) <=> C15815 + 1-deoxy-D-xylulose 5-phosphate(2-) + L-tyrosine zwitterion  (intracellular)
   Genes: Ferpe_0289

3. Cystathionine L-homocysteine-lyase (deaminating), EC 4.4.1.8
   H2O + cystathionine <=> homocysteine zwitterion + NH4(+) + pyruvate  (intracellular)
   Genes: Ferpe_0257

4. pyruvate:NAD+ 2-oxidoreductase (CoA-acetylating), EC 1.2.1.-, 1.2.1.51, 1.2.4.1, 1.8.1.4, 2.3.1.12
   CoA + pyruvate + NAD(+) <=> NADH(2-) + CO(2) + acetyl-CoA(4-)  (intracellular)
   Genes: Ferpe_0825 or Ferpe_1200 or Ferpe_1201 or Ferpe_1202 or Ferpe_1203

5. 2-Oxoglutarate dehydrogenase complex, EC 1.2.1.52, 1.2.4.2, 1.8.1.4, 2.3.1.61
   CoA + 2-oxoglutarate + NAD(+) <=> NADH(2-) + CO(2) + succinyl-CoA(5-)  (intracellular)
   Genes: Ferpe_0300 or Ferpe_0301 or Ferpe_0348 or Ferpe_0349 or Ferpe_0350 or Ferpe_0351 or Ferpe_0825 or Ferpe_1136 or Ferpe_1137 or Ferpe_1631 or Ferpe_1632

6. 2-oxoglutarate:[dihydrolipoyllysine-residue succinyltransferase]-lipoyllysine 2-oxidoreductase (decarboxylating, acceptor-succinylating), EC 1.2.4.2
   2 H(+) + 2-oxoglutarate + Enzyme N6-(lipoyl)lysine <=> CO(2) + [Dihydrolipoyllysine-residue succinyltransferase] S-succinyldihydrolipoyllysine  (intracellular)
   Genes: Ferpe_0300 or Ferpe_0301 or Ferpe_0348 or Ferpe_0349 or Ferpe_0350 or Ferpe_0351 or Ferpe_0825 or Ferpe_1136 or Ferpe_1137 or Ferpe_1631 or Ferpe_1632

7. BIOMASS_REACTION
   glycine + L-tyrosine zwitterion + L-aspartate(1-) + L-lysinium(1+) + L-threonine zwitterion + L-isoleucine zwitterion + L-leucine zwitterion + L-valine zwitterion + L-argininium(1+) + L-asparagine zwitterion + glutamate(1-) + L-glutamine zwitterion + L-proline + L-histidine zwitterion + L-alanine zwitterion + L-serine + L-cysteine zwitterion + L-methionine zwitterion + L-phenylalanine + L-tryptophan zwitterion + AMP + GMP(3-) + CMP + UMP(2-) + dAMP + dGMP(2-) + dCMP(2-) + dTMP + glycogen + ATP => ADP + phosphate + biomass  (biomass)